One subsystem of 1735.0 (lanl/friendlyNets), a genome-scale metabolic model of Holdemanella biformis: 3 reactions and 2 genes.
The model file names no subsystems; reactions are grouped by the subsystem or pathway that their identifiers have in BiGG, VMH, KEGG or MetaCyc, so a group may be only a fragment of its pathway.

1. sn-Glycerol-3-phosphate:NADP+ 2-oxidoreductase, EC 1.1.1.94
   NADP + Glycerol-3-phosphate ⇌ NADPH + H+ + Glycerone-phosphate  (cytosol)
   Genes: WP_118011617.1

2. sn-Glycerol-3-phosphate:NAD+ 2-oxidoreductase, EC 1.1.1.8, 1.1.1.94
   NAD + Glycerol-3-phosphate ⇌ NADH + H+ + Glycerone-phosphate  (cytosol)
   Genes: WP_118011617.1

3. CTP:sn-glycerol-3-phosphate cytidylyltransferase, EC 2.7.7.39
   CTP + Glycerol-3-phosphate → PPi + CDPglycerol  (cytosol)
   Genes: WP_040466417.1

Genes: WP_118011617.1, WP_040466417.1

Subsystem: Glycerophospholipid metabolism